Mergem of draft translated to metanetx (mergem v1.1.0) (natJimenez/eukaryo_methods): methyl ketone biosynthesis (engineered)
Organism: an organism or community that the file does not name
3 reactions and 20 genes.
The model file names no subsystems; reactions are grouped by the subsystem or pathway that their identifiers have in BiGG, VMH, KEGG or MetaCyc, so a group may be only a fragment of its pathway.

1. acyl-CoA oxidase
   a 2,3,4-saturated fatty acyl CoA + oxygen → a trans-2-enoyl-CoA + hydrogen peroxide  (cytosol)
   Genes: gp_EGV__NINE____ONE____FIVE____NINE____NINE______FOUR____SIX______ONE__ or gp_EGW__ZERO____ZERO____EIGHT____TWO____EIGHT______FOUR____SIX______ONE__ or gp_EGW__ZERO____ZERO____EIGHT____TWO____THREE______FOUR____SIX______ONE__ or gp_EGW__ONE____ONE____TWO____ZERO____TWO______FOUR____SIX______ONE__ or gp_EGW__ZERO____FOUR____SIX____SEVEN____THREE______FOUR____SIX______ONE__ or gp_EGW__ZERO____FOUR____NINE____SIX____FOUR______FOUR____SIX______ONE__

2. enoyl-CoA hydratase
   a trans-2-enoyl-CoA + H2O → a 2,3,4-saturated (3S)-3-hydroxyacyl-CoA  (cytosol)
   Genes: gp_EGW__ZERO____NINE____SEVEN____FOUR____FIVE______FOUR____SIX______ONE__ or gp_EGW__ONE____ZERO____ZERO____SEVEN____SIX______FOUR____SIX______ONE__ or gp_EGV__NINE____FIVE____EIGHT____FOUR____TWO______FOUR____SIX______ONE__ or gp_EGV__NINE____SEVEN____NINE____FOUR____NINE______FOUR____SIX______ONE__ or gp_EGW__ZERO____TWO____ZERO____NINE____TWO______FOUR____SIX______ONE__ or gp_EGV__NINE____FIVE____NINE____ZERO____ZERO______FOUR____SIX______ONE__ or gp_EGV__NINE____FIVE____EIGHT____FOUR____THREE______FOUR____SIX______ONE__ or gp_EGW__ONE____ONE____FOUR____SIX____THREE______FOUR____SIX______ONE__

3. 3-hydroxyacyl-CoA dehydrogenase
   a 2,3,4-saturated (3S)-3-hydroxyacyl-CoA + NAD+ → a 2,3,4-saturated 3-oxoacyl-CoA + NADH + H+  (cytosol)
   Genes: gp_EGV__NINE____ONE____FOUR____SIX____SEVEN______FOUR____SIX______ONE__ or gp_EGV__NINE____FIVE____EIGHT____FOUR____TWO______FOUR____SIX______ONE__ or gp_EGW__ZERO____EIGHT____SIX____FIVE____SEVEN______FOUR____SIX______ONE__ or gp_EGW__ZERO____TWO____THREE____THREE____ZERO______FOUR____SIX______ONE__ or gp_EGW__ZERO____NINE____ZERO____NINE____EIGHT______FOUR____SIX______ONE__ or gp_EGV__NINE____FIVE____NINE____ZERO____ZERO______FOUR____SIX______ONE__ or gp_EGW__ONE____THREE____ONE____ONE____FOUR______FOUR____SIX______ONE__ or gp_EGV__NINE____FIVE____EIGHT____FOUR____THREE______FOUR____SIX______ONE__ or gp_EGW__ZERO____SEVEN____THREE____FOUR____NINE______FOUR____SIX______ONE__